One subsystem of Oscillatoria-nigro-viridis (paromita98/RECONSTRUCTION-OF-GENOME-SCALE-METABOLIC-MODEL), a genome-scale metabolic model of an organism or community that the file does not name: 6 reactions and 4 genes.

1. Glycolate oxidase, EC 1.1.99.14
   Glycolate + Ubiquinone-8 => Glyoxalate + Ubiquinol-8  (cytosol)
   Genes: NC_019729_1_5627731_5629074 and NC_019729_1_765682_764438

2. L-Serine:glyoxylate aminotransferase, EC 2.6.1.45
   Glyoxalate + L-Serine <=> Glycine + Hydroxypyruvate  (cytosol)
   Genes: NC_019729_1_7356562_7355462

3. 5,10-Methylenetetrahydrofolate:glycine hydroxymethyltransferase, EC 2.1.2.1
   H2O + Glycine + 5-10-Methylenetetrahydrofolate <=> L-Serine + Tetrahydrofolate  (cytosol)
   Genes: NC_019729_1_2771747_2773027

4. 5,10-methylenetetrahydromethanopterin:glycine hydroxymethyltransferase, EC 2.1.2.1
   L-Serine + H4MPT => H2O + Glycine + 5,10-Methylenetetrahydromethanopterin  (cytosol)
   Genes: NC_019729_1_2771747_2773027

5. Glycolate:(FAD) 2-oxidoreductase, EC 1.1.99.14
   H+ + FAD + Glycolate => Glyoxalate + FADH2  (cytosol)
   Genes: NC_019729_1_5627731_5629074 and NC_019729_1_765682_764438

6. Glycolate dehydrogenase (NAD), EC 1.1.99.14
   NAD + Glycolate => H+ + Glyoxalate + NADH  (cytosol)
   Genes: NC_019729_1_5627731_5629074 and NC_019729_1_765682_764438

Subsystem: photorespiration III